AGORA 1.03 Mycoplasma hominis ATCC 23114: genome-scale metabolic model of Mycoplasma hominis ATCC 23114
AGORA reconstructs the metabolism of human gut microbes semi-automatically (Magnusdottir et al. 2017, PMID 27893703).

The model has 496 reactions, 475 metabolites and 184 genes. Metabolites by compartment: cytosol 392, extracellular space 83.

Subsystems (reactions, genes):
- Exchange/demand reaction: 91, 100
- Transport, extracellular: 85, 7
- Glycerophospholipid metabolism: 83, 6
- Fatty acid synthesis: 52, 0
- Nucleotide interconversion: 44, 9
- Peptide metabolism: 18, 4
- Glycolysis/gluconeogenesis: 13, 10
- Pentose phosphate pathway: 11, 8
- NAD metabolism: 9, 5
- Pyruvate metabolism: 6, 3
- Arginine and proline metabolism: 6, 4
- CoA synthesis: 6, 1
- Purine catabolism: 6, 2
- Vitamin B12 metabolism: 5, 0
- Pyrimidine catabolism: 5, 3
- Valine, leucine, and isoleucine metabolism: 5, 0
- Nucleotide salvage pathway: 4, 3
- Methionine and cysteine metabolism: 4, 2
- Folate metabolism: 4, 1
- Fatty acid oxidation: 3, 0
- Alanine and aspartate metabolism: 3, 2
- Cell wall biosynthesis: 3, 2
- Glutathione metabolism: 2, 4
- Glycine, serine, alanine, and threonine metabolism: 2, 1
- Reactions with no subsystem: 2, 7
- Pyrimidine synthesis: 2, 4
- Vitamin B6 metabolism: 2, 1
- Fructose and mannose metabolism: 2, 2
- Vitamin B2 metabolism: 2, 1
- Urea cycle: 2, 1
- Thiamine metabolism: 2, 1
- Ubiquinone and other terpenoid-quinone biosynthesis: 1, 0
- Others: 1, 1
- Galactose metabolism: 1, 0
- tRNA Charging: 1, 1
- Miscellaneous: 1, 0
- Lysine metabolism: 1, 0
- Glutamate metabolism: 1, 0
- Oxidative phosphorylation: 1, 1
- Propanoate metabolism: 1, 1
- Pentose and glucuronate interconversions: 1, 1
- ROS detoxification: 1, 1
- Sulfur metabolism: 1, 1

Biomass reaction biomass521: 0.0030965 10-Formyltetrahydrofolate + 0.0030965 2-Demethylmenaquinone 8 + 0.0030965 5-Methyltetrahydrofolate + 0.0030965 acyl carrier protein + 0.0030965 Adenosylcobalamin + 0.42793 L-alanine + 0.0030965 S-Adenosyl-L-methionine + 0.2467 L-argininium(1+) + 0.20083 L-asparagine + 0.20083 L-aspartate(1-) + 40.1102 ATP + 0.0030965 calcium(2+) + 0.0018061 cholesterol + 0.0030965 Chloride + 0.010648 cardiolipin (tetraoctadecanoyl, n-C18:0) + 0.010648 cardiolipin (14-methyl-hexadecanoyl, anteiso-C17) + 0.010648 cardiolipin (15-methyl-hexadecanoyl, iso-C17) + 0.0030965 Coenzyme A + 0.0030965 Co2+ + 0.084104 CTP + 0.0030965 Cu2+ + 0.076146 L-cysteine + 0.023358 dATP + 0.0086911 dCTP + 0.0086911 dGTP + DNA replication + 0.023358 dTTP + 0.0030965 Flavin adenine dinucleotide oxidized + 0.0030965 Fe2+ + 0.0030965 Fe3+ + 0.21909 L-glutamine + 0.21909 L-glutamate(1-) + 0.50987 Glycine + 0.0030965 Reduced glutathione + 0.13541 GTP + 35.5403 Water + 0.079264 L-histidine + 0.2418 L-isoleucine + 0.0030965 potassium + 0.37539 L-leucine + 0.28544 L-lysinium(1+) + 0.1278 L-methionine + 0.0030965 magnesium + 0.0030965 Mn2+ + 0.0030965 Menaquinone 8 + 0.0030965 Nicotinamide adenine dinucleotide + 0.0030965 Nicotinamide adenine dinucleotide phosphate + 0.010648 phosphatidylethanolamine (dioctadecanoyl, n-C18:0) + 0.010648 Phosphatidylethanolamine (14-methyl-hexadecanoyl, anteiso-C17) + 0.010648 Phosphatidylethanolamine (15-methyl-hexadecanoyl, iso-C17) + 0.010648 Phosphatidylglycerol (dioctadecanoyl, n-C18:0) + 0.010648 Phosphatidylglycerol (14-methyl-hexadecanoyl, anteiso-C17) + 0.010648 Phosphatidylglycerol (15-methyl-hexadecanoyl, iso-C17) + 0.15452 L-phenylalanine + 0.0030965 Protoheme + 0.18435 L-proline + Protein biosynthesis + 0.0030965 Putrescine + 0.0030965 Pyridoxal 5-phosphate + 0.0030965 Ubiquinone-8 + 0.0030965 Riboflavin + RNA transcription + 0.17946 L-serine + 0.0030965 Siroheme + 0.0030965 sulfate + 0.0030965 Spermidine + 0.0030965 5,6,7,8-Tetrahydrofolate + 0.0030965 Thiamine diphosphate + 0.21107 L-threonine + 0.047202 L-tryptophan + 0.12068 L-tyrosine + 0.090832 UTP + 0.35223 L-valine + 0.0030965 Zinc => 40 ADP + 0.0030965 apoprotein + Produced biomass + 0.0030965 Cobinamide + 0.0030965 5,6-Dimethylbenzimidazole + 40 proton + 39.9969 hydrogenphosphate + 0.48462 Diphosphate